One subsystem of AGORA2 Escherichia coli O157 H7 str 1044, a genome-scale metabolic model of Escherichia coli O157 H7 str 1044, version 2.01: 11 reactions and 17 genes.

1. 4-amino-5-hydroxymethyl-2-methylpyrimidine synthetase
   5-amino-1-(5-phospho-D-ribosyl)imidazole + H2O => 4-Amino-5-hydroxymethyl-2-methylpyrimidine + glycolaldehyde + 0.5 O2 + phosphate  (cytosol)
   Genes: ECOA_RS22330
   MetaNetX MNXR80464

2. hydroxymethylpyrimidine kinase (ATP), EC 2.7.1.49
   4-Amino-5-hydroxymethyl-2-methylpyrimidine + ATP => 4-Amino-2-methyl-5-phosphomethylpyrimidine + ADP + H+  (cytosol)
   Genes: ECOA_RS02985
   MetaNetX MNXR2985

3. phosphomethylpyrimidine kinase, EC 2.7.4.7
   4-Amino-2-methyl-5-phosphomethylpyrimidine + ATP => 2-Methyl-4-amino-5-hydroxymethylpyrimidine diphosphate + ADP  (cytosol)
   Genes: ECOA_RS02985
   MetaNetX MNXR69768

4. thiamine-phosphate diphosphorylase, EC 2.5.1.3
   2-Methyl-4-amino-5-hydroxymethylpyrimidine diphosphate + 4-Methyl-5-(2-phosphoethyl)-thiazole + H+ => Diphosphate + Thiamin monophosphate  (cytosol)
   Genes: ECOA_RS22335
   MetaNetX MNXR55960

5. Thiamin Phosphatase, EC 3.1.3.1, 3.1.3.100, 3.1.3.2
   H2O + Thiamin monophosphate => phosphate + Thiamin  (cytosol)
   Genes: WP_001302045.1
   KEGG R02135; MetaNetX MNXR104823

6. thiamine kinase, EC 2.7.1.89
   ATP + Thiamin => ADP + H+ + Thiamin monophosphate  (cytosol)
   Genes: ECOA_RS06640 or WP_001116570.1

7. thiamine-phosphate kinase, EC 2.7.4.16
   ATP + Thiamin monophosphate => ADP + Thiamine diphosphate  (cytosol)
   Genes: ECOA_RS08810 or WP_000742111.1

8. thiaminase, EC 3.5.99.2
   H2O + Thiamin => 4-Amino-5-hydroxymethyl-2-methylpyrimidine + 4-Methyl-5-(2-hydroxyethyl)-thiazole + H+  (cytosol)
   Genes: ECOA_RS07665 or WP_001237072.1
   MetaNetX MNXR5106

9. hydroxyethylthiazole kinase, EC 2.7.1.50
   4-Methyl-5-(2-hydroxyethyl)-thiazole + ATP => 4-Methyl-5-(2-phosphoethyl)-thiazole + ADP + H+  (cytosol)
   Genes: WP_001195634.1 or ECOA_RS02980
   MetaNetX MNXR2946

10. 4-amino-2-methyl-5-phosphomethylpyrimidine synthetase
   5-amino-1-(5-phospho-D-ribosyl)imidazole + H2O + NAD+ => 4-Amino-2-methyl-5-phosphomethylpyrimidine + 2 Formate + 3 H+ + NADH  (cytosol)
   MetaNetX MNXR68362

11. thiazole phosphate synthesis
   ATP + L-cysteine + 1-deoxy-D-xylulose 5-phosphate + L-tyrosine => 4-Hydroxy-benzyl alcohol + 4-Methyl-5-(2-phosphoethyl)-thiazole + L-alanine + AMP + CO2 + H2O + H+ + Diphosphate  (cytosol)
   Genes: (WP_001166238.1 or ECOA_RS22345) and WP_000144581.1 and unknown gene and ECOA_RS22350 and ECOA_RS22340 and unknown gene
   MetaNetX MNXR69971

Genes: ECOA_RS22330, WP_001195634.1, ECOA_RS02980, ECOA_RS02985, WP_001302045.1, WP_001166238.1, ECOA_RS22345, WP_000144581.1, ECOA_RS22350, ECOA_RS22340, ECOA_RS06640, WP_001116570.1, ECOA_RS07665, WP_001237072.1, ECOA_RS08810, WP_000742111.1, ECOA_RS22335

Subsystem: Thiamine metabolism